One subsystem of Model Exported from COBRA Toolbox (SergioPachonDotor/Methanosarcina-acetivorans-model), a genome-scale metabolic model of Methanosarcina acetivorans C2A: 53 reactions and 56 genes.
The model file names no subsystems; reactions are grouped by the subsystem or pathway that their identifiers have in BiGG, VMH, KEGG or MetaCyc, so a group may be only a fragment of its pathway.

1. aspartate 1-decarboxylase, EC 4.1.1.11, 4.1.1.15
   L-Aspartate + H+ → beta-Alanine + CO2  (cytoplasm)
   Genes: mfnA or gad

2. pyridoxal 5-phosphate synthase, EC 4.3.3.6
   Glyceraldehyde 3-phosphate + L-Glutamine + alpha-D-Ribose 5-phosphate → L-Glutamate + 3 H2O + H+ + Phosphate + Pyridoxal 5'-phosphate  (cytoplasm)
   Genes: pdxT and pdxS

3. Glutamyl-tRNA synthetase, EC 6.1.1, 6.1.1.17, 6.1.1.24
   ATP + L-Glutamate + tRNA (Glu) → AMP + L-Glutamyl-tRNA(Glu) + Diphosphate  (cytoplasm)
   Genes: MA_RS03080

4. glutamyl-tRNA reductase, EC 1.2.1.70
   L-Glutamyl-tRNA(Glu) + 2 H+ + NADPH → L-Glutamate 1-semialdehyde + NADP+ + tRNA (Glu)  (cytoplasm)
   Genes: hemA

5. dihydrofolate synthase, EC 6.3.2.12, 6.3.2.17
   ATP + Dihydropteroate + L-Glutamate → ADP + 7,8-Dihydrofolate + H+ + Phosphate  (cytoplasm)
   Genes: MA_RS09490 or MA_RS23685

6. dihydrofolate reductase, EC 1.5.1.3
   7,8-Dihydrofolate + H+ + NADPH ⇌ NADP+ + 5,6,7,8-Tetrahydrofolate  (cytoplasm)
   Genes: Unassigned

7. 3-methyl-2-oxobutanoate hydroxymethyltransferase, EC 2.1.2.11
   3-Methyl-2-oxobutanoate + H2O + 5,10-Methylenetetrahydrofolate → 2-Dehydropantoate + 5,6,7,8-Tetrahydrofolate  (cytoplasm)
   Genes: Unassigned

8. 2-dehydropantoate 2-reductase, EC 1.1.1.169
   2-Dehydropantoate + H+ + NADPH → NADP+ + (R)-Pantoate  (cytoplasm)
   Genes: Unassigned

9. phosphopantothenate-cysteine ligase, EC 6.3.2.5
   D-4'-Phosphopantothenate + CTP + L-Cysteine → N-((R)-4-Phosphopantothenoyl)-L-cysteine + CMP + H+ + Diphosphate  (cytoplasm)
   Genes: coaBC

10. phosphopantothenoylcysteine decarboxylase, EC 4.1.1.36
   N-((R)-4-Phosphopantothenoyl)-L-cysteine + H+ → CO2 + Pantetheine 4'-phosphate  (cytoplasm)
   Genes: coaBC

11. pantetheine-phosphate adenylyltransferase, EC 2.7.7.3
   ATP + H+ + Pantetheine 4'-phosphate ⇌ Dephospho-CoA + Diphosphate  (cytoplasm)
   Genes: MA_RS18520

12. dephospho-CoA kinase, EC 2.7.1.24
   ATP + Dephospho-CoA → ADP + CoA + H+  (cytoplasm)
   Genes: MA_RS24305

13. glutathione oxidoreductase, EC 1.8.1.7
   Oxidized glutathione + H+ + NADPH → 2 Reduced glutathione + NADP+  (cytoplasm)
   Genes: MA_RS05330 or MA_RS08565 or MA_RS20935

14. NAD synthase (nh3), EC 6.3.1.5, 6.3.5.1
   ATP + Deamino-NAD+ + Ammonium → AMP + H+ + NAD+ + Diphosphate  (cytoplasm)
   Genes: nadE or MA_RS18420 or nadE

15. dimethylallyltranstransferase, EC 2.5.1.1
   Dimethylallyl diphosphate + Isopentenyl diphosphate → Geranyl diphosphate + Diphosphate  (cytoplasm)
   Genes: MA_RS03185

16. geranyltranstransferase, EC 2.5.1.10
   Geranyl diphosphate + Isopentenyl diphosphate → Farnesyl diphosphate + Diphosphate  (cytoplasm)
   Genes: MA_RS03185 or MA_RS09525 or uppS or MA_RS21655 or MA_RS23015

17. Dihydroneopterin monophosphate dephosphorylase, EC 3.6.1, 3.6.1.-
   Dihydroneopterin monophosphate + H2O → Dihydroneopterin + Phosphate  (cytoplasm)
   Genes: Unassigned

18. 6-hydroxymethyl-dihydropterin pyrophosphokinase, EC 2.7.6.3
   6-hydroxymethyl dihydropterin + ATP → 6-hydroxymethyl-dihydropterin pyrophosphate + AMP + H+  (cytoplasm)
   Genes: Unassigned

19. dihydropteroate synthase, EC 2.5.1.15
   4-Aminobenzoate + 6-hydroxymethyl-dihydropterin pyrophosphate + H+ → Dihydropteroate + Diphosphate  (cytoplasm)
   Genes: MA_RS10145 or folP

20. Chorismate pyruvate lyase, EC 4.1.3.40
   chorismate → 4-Hydroxybenzoate + Pyruvate  (cytoplasm)
   Genes: MA_RS15660 and trpE

21. Hydroxybenzoate octaprenyltransferase, EC 2.5.1.39
   4-Hydroxybenzoate + all-trans-Octaprenyl diphosphate → 3-Octaprenyl-4-hydroxybenzoate + Diphosphate  (cytoplasm)
   Genes: MA_RS04995

22. Adenosyl cobinamide phosphate guanyltransferase, EC 2.7.7.62
   Adenosyl cobinamide phosphate + GTP + H+ → Adenosine-GDP-cobinamide + Diphosphate  (cytoplasm)
   Genes: MA_RS04870

23. adenosylcobyric acid synthase (glutamine-hydrolysing), EC 6.3.5.10
   Adenosyl cobyrinate diamide + 4 ATP + 4 L-Glutamine + 4 H2O → adenosyl-cobyric acid + 4 ADP + 4 L-Glutamate + 4 H+ + 4 Phosphate  (cytoplasm)
   Genes: MA_RS16955

24. 4-amino-2-methyl-5-phosphomethylpyrimidine synthetase
   5-amino-1-(5-phospho-D-ribosyl)imidazole + H2O + NAD+ → 4-Amino-2-methyl-5-phosphomethylpyrimidine + 2 Formate + 3 H+ + NADH  (cytoplasm)
   Genes: thiC

25. phosphomethylpyrimidine kinase, EC 2.7.4.7
   4-Amino-2-methyl-5-phosphomethylpyrimidine + ATP → 2-Methyl-4-amino-5-hydroxymethylpyrimidine diphosphate + ADP  (cytoplasm)
   Genes: thiD

26. thiamine-phosphate diphosphorylase, EC 2.5.1.3
   2-Methyl-4-amino-5-hydroxymethylpyrimidine diphosphate + 4-Methyl-5-(2-phosphoethyl)-thiazole + H+ → Diphosphate + Thiamin monophosphate  (cytoplasm)
   Genes: thiE

27. Biotin synthase
   Biotin synthesis protein (charged) + Dethiobiotin + 2 ferredoxin (oxidized) 2[4Fe-4S] → Biotin + Biotin synthesis protein (uncharged) + 2 ferredoxin (reduced) 2[4Fe-4S] + 2 Fe2+ + Hydrogen sulfide  (cytoplasm)
   Genes: Unassigned

28. sirohydrochlorin ferrochetalase, EC 4.99.1.4
   Fe2+ + sirohydrochlorin → 4 H+ + Siroheme  (cytoplasm)
   Genes: cobA and MA_RS03025

29. Cobinamide adenyltransferase, EC 2.5.1.17
   ATP + Cobinamide + H+ → Adenosyl cobinamide + Inorganic triphosphate  (cytoplasm)
   Genes: MA_RS10825

30. precorrin-2 C20-methyltransferase, EC 2.1.1.151
   S-Adenosyl-L-methionine + cobalt-precorrin 2 → S-Adenosyl-L-homocysteine + cobalt-precorrin 3 + H+  (cytoplasm)
   Genes: MA_RS22255

31. precorrin-3B C17-methyltransferase, EC 2.1.1.131
   S-Adenosyl-L-methionine + cobalt-precorrin 3 → S-Adenosyl-L-homocysteine + cobalt-precorrin 4  (cytoplasm)
   Genes: cobJ

32. precorrin-6A reductase, EC 1.3.1.54
   cobalt-precorrin 6 + 2 H+ + NADPH → cobalt-dihydro-precorrin 6 + NADP+  (cytoplasm)
   Genes: Unassigned

33. 3,4-Dihydroxy-2-butanone-4-phosphate synthase, EC 4.1.99.12
   D-Ribulose 5-phosphate → 3,4-dihydroxy-2-butanone 4-phosphate + Formate + H+  (cytoplasm)
   Genes: ribB

34. riboflavin synthase, EC 2.5.1.78, 2.5.1.9
   4-(1-D-Ribitylamino)-5-aminouracil + 3,4-dihydroxy-2-butanone 4-phosphate ⇌ 6,7-Dimethyl-8-(1-D-ribityl)lumazine + 2 H2O + Phosphate  (cytoplasm)
   Genes: ribC and ribH

35. riboflavin synthase, EC 2.5.1.9
   2 6,7-Dimethyl-8-(1-D-ribityl)lumazine → 4-(1-D-Ribitylamino)-5-aminouracil + Riboflavin  (cytoplasm)
   Genes: ribC and ribH

36. FMN adenylyltransferase, EC 2.7.7.2
   ATP + FMN + H+ → FAD + Diphosphate  (cytoplasm)
   Genes: MA_RS09475

37. hydroxyethylthiazole kinase, EC 2.7.1.50
   4-Methyl-5-(2-hydroxyethyl)-thiazole + ATP → 4-Methyl-5-(2-phosphoethyl)-thiazole + ADP + H+  (cytoplasm)
   Genes: thiM

38. hydroxymethylpyrimidine kinase (ATP), EC 2.7.1.49
   4-Amino-5-hydroxymethyl-2-methylpyrimidine + ATP → 4-Amino-2-methyl-5-phosphomethylpyrimidine + ADP + 2 H+  (cytoplasm)
   Genes: thiD

39. NAD diphosphatase, EC 3.6.1.22, 3.6.1.9
   H2O + NAD+ → AMP + 2 H+ + NMN  (cytoplasm)
   Genes: nudC

40. nicotinamide-nucleotide adenylyltransferase, EC 2.7.7.1, 2.7.7.18
   ATP + H+ + NMN ⇌ NAD+ + Diphosphate  (cytoplasm)
   Genes: MA_RS19440

41. NAD kinase, EC 2.7.1.23
   ATP + NAD+ → ADP + H+ + NADP+  (cytoplasm)
   Genes: MA_RS17450

42. pyrimidine phosphatase, EC 3.1.3.-, 3.1.3.104
   5-Amino-6-(5'-phosphoribitylamino)uracil + H2O → 4-(1-D-Ribitylamino)-5-aminouracil + Phosphate  (cytoplasm)
   Genes: Unassigned

43. porphobilinogen synthase, EC 4.2.1.24
   2 5-Amino-4-oxopentanoate → 2 H2O + H+ + Porphobilinogen  (cytoplasm)
   Genes: hemB

44. hydroxymethylbilane synthase, EC 2.5.1.61, 4.3.1.8
   H2O + 4 Porphobilinogen → Hydroxymethylbilane + 4 Ammonium  (cytoplasm)
   Genes: hemC

45. uroporphyrinogen-III synthase, EC 4.2.1.75
   Hydroxymethylbilane → H2O + Uroporphyrinogen III  (cytoplasm)
   Genes: MA_RS15890

46. uroporphyrinogen methyltransferase, EC 2.1.1.107
   2 S-Adenosyl-L-methionine + Uroporphyrinogen III → 2 S-Adenosyl-L-homocysteine + dihydrosirohydrochlorin (precorrin 2) + H+  (cytoplasm)
   Genes: cobA and MA_RS03025

47. sirohydrochlorin dehydrogenase (NAD), EC 1.3.1.76
   dihydrosirohydrochlorin (precorrin 2) + NAD+ → NADH + sirohydrochlorin  (cytoplasm)
   Genes: cobA and MA_RS03025

48. quinolinate synthase, EC 2.5.1.72
   Dihydroxyacetone phosphate + Iminoaspartate → 2 H2O + H+ + Phosphate + Quinolinate  (cytoplasm)
   Genes: nadA or nadA

49. nicotinate-nucleotide diphosphorylase (carboxylating), EC 2.4.2.19
   2 H+ + 5-Phospho-alpha-D-ribose 1-diphosphate + Quinolinate → CO2 + Nicotinate D-ribonucleotide + Diphosphate  (cytoplasm)
   Genes: MA_RS01710 or nadC

50. thiamin pyrophosphatase, EC 3.6.1, 3.6.1.-, 3.6.1.15
   H2O + Thiamine diphosphate → H+ + Phosphate + Thiamin monophosphate  (cytoplasm)
   Genes: MA_RS19310

51. thiazole phosphate synthesis
   ATP + L-Cysteine + 1-deoxy-D-xylulose 5-phosphate + L-Tyrosine → 4-Hydroxy-benzyl alcohol + 4-Methyl-5-(2-phosphoethyl)-thiazole + L-Alanine + AMP + CO2 + H2O + H+ + Diphosphate  (cytoplasm)
   Genes: (MA_RS01265 or nifS or nifS) and MA_RS01360 and thiI

52. 8-amino-7-oxononanoate synthase, EC 2.3.1.47
   L-Alanine + H+ + Pimeloyl-CoA ⇌ 8-Amino-7-oxononanoate + CO2 + CoA  (cytoplasm)
   Genes: Unassigned

53. adenosylmethionine-8-amino-7-oxononanoate transaminase, EC 2.6.1.62
   8-Amino-7-oxononanoate + S-Adenosyl-L-methionine → S-Adenosyl-4-methylthio-2-oxobutanoate + 7,8-Diaminononanoate  (cytoplasm)
   Genes: Unassigned

Genes: mfnA, gad, pdxT, pdxS, MA_RS24305, Unassigned, coaBC, MA_RS18520, MA_RS03080, MA_RS05330, MA_RS08565, MA_RS20935, nadE, MA_RS18420, MA_RS03185, MA_RS09525, uppS, MA_RS21655, MA_RS23015, MA_RS04995, MA_RS15660, trpE, MA_RS04870, MA_RS16955, thiC, MA_RS10825, MA_RS22255, cobJ, ribB, MA_RS09490, MA_RS23685, MA_RS10145, folP, MA_RS09475, hemA, thiM, hemC, thiD, nudC, MA_RS17450, MA_RS19440, MA_RS01710, nadC, hemB, nadA, ribC, ribH, cobA, MA_RS03025, MA_RS19310, MA_RS01265, nifS, MA_RS01360, thiI, thiE, MA_RS15890

Subsystem: Cofactor and Prosthetic Group Biosynthesis